Ubiquinone and other terpenoid-quinone biosynthesis - Nocardioides sp. L-11A
KEGG pathway nocd00130
Organism: Nocardioides sp. L-11A (Prokaryotes > Bacteria > Actinomycetota > Nocardioides)
The steps and any description are KEGG's general ones. This genome's genes are matched to them by orthology.
Class: Metabolism > Metabolism of cofactors and vitamins

Ubiquinone (UQ), also called coenzyme Q, and plastoquinone (PQ) are electron carriers in oxidative phosphorylation and photosynthesis, respectively. The quinoid nucleus of ubiquinone is derived from the shikimate pathway; 4-hydroxybenzoate is directly formed from chorismate in bacteria, while it can be formed from either chorismate or tyrosine in yeast. The following biosynthesis of terpenoid moiety involves reactions of prenylation, decarboxylation, and three hydroxylations alternating with three methylations. The order of these reactions are somewhat different between bacteria and yeast. Phylloquinone (vitamin K1), menaquinone (vitamin K2), and tocopherol (vitamin E) are fat-soluble vitamins. Phylloquinone is a compound present in all photosynthetic plants serving as a cofactor for photosystem I-mediated electron transport. Menaquinone is an obligatory component of the electron-transfer pathway in bacteria.

## Menaquinone biosynthesis, chorismate (+ polyprenyl-PP) => menaquinol (module M00116, partly present)
1) Chorismate <=> Isochorismate (R01717, EC 5.4.4.2). Catalysed by isochorismate synthase: QJ852_06270.
2) Isochorismate => 2-Succinyl-5-enolpyruvyl-6-hydroxy-3-cyclohexene-1-carboxylate. Isochorismate + 2-Oxoglutarate <=> 2-Succinyl-5-enolpyruvyl-6-hydroxy-3-cyclohexene-1-carboxylate + CO2 (R08165, EC 2.2.1.9). Catalysed by 2-succinyl-5-enolpyruvyl-6-hydroxy-3-cyclohexene-1-carboxylate synthase: menD (QJ852_23735).
3) 2-Succinyl-5-enolpyruvyl-6-hydroxy-3-cyclohexene-1-carboxylate => (1R,6R)-6-Hydroxy-2-succinylcyclohexa-2,4-diene-1-carboxylate. 2-Succinyl-5-enolpyruvyl-6-hydroxy-3-cyclohexene-1-carboxylate <=> (1R,6R)-6-Hydroxy-2-succinylcyclohexa-2,4-diene-1-carboxylate + Pyruvate (R08166, EC 4.2.99.20). Catalysed by 2-succinyl-6-hydroxy-2,4-cyclohexadiene-1-carboxylate synthase: QJ852_13835.
4) (1R,6R)-6-Hydroxy-2-succinylcyclohexa-2,4-diene-1-carboxylate => 2-Succinylbenzoate. 2-Succinylbenzoate + H2O <=> (1R,6R)-6-Hydroxy-2-succinylcyclohexa-2,4-diene-1-carboxylate (R04031, EC 4.2.1.113). Catalysed by o-succinylbenzoate synthase: QJ852_23740.
5) 2-Succinylbenzoate => 2-Succinylbenzoyl-CoA. ATP + 2-Succinylbenzoate + CoA <=> AMP + Diphosphate + 2-Succinylbenzoyl-CoA (R04030, EC 6.2.1.26). Catalysed by o-succinylbenzoate---CoA ligase: QJ852_23745.
6) 2-Succinylbenzoyl-CoA <=> 1,4-Dihydroxy-2-naphthoyl-CoA. 2-Succinylbenzoyl-CoA <=> 1,4-Dihydroxy-2-naphthoyl-CoA + H2O (R07263, EC 4.1.3.36). Catalysed by naphthoate synthase: QJ852_02205, QJ852_04950.
7) 1,4-Dihydroxy-2-naphthoyl-CoA => 1,4-Dihydroxy-2-naphthoate. Reaction R07262. No gene is listed for this step.
8) 1,4-Dihydroxy-2-naphthoate + all-trans-Polyprenyl diphosphate => Demethylmenaquinol. all-trans-Polyprenyl diphosphate + 1,4-Dihydroxy-2-naphthoate <=> Demethylmenaquinol + Diphosphate + CO2 (R10757, EC 2.5.1.74). Catalysed by 1,4-dihydroxy-2-naphthoate polyprenyltransferase: QJ852_23750.
9) Demethylmenaquinol => Menaquinol. Demethylmenaquinol + S-Adenosyl-L-methionine <=> Menaquinol + S-Adenosyl-L-homocysteine (R09736, EC 2.1.1.163). Catalysed by demethylmenaquinone methyltransferase / 2-methoxy-6-polyprenyl-1,4-benzoquinol methylase: QJ852_23710.

## Further reactions
- 2-Methoxy-6-all-trans-polyprenyl-1,4-benzoquinol => 5-Methoxy-2-methyl-3-(all-trans-polyprenyl)benzene-1,4-diol. S-Adenosyl-L-methionine + 2-Methoxy-6-all-trans-polyprenyl-1,4-benzoquinol <=> S-Adenosyl-L-homocysteine + 5-Methoxy-2-methyl-3-(all-trans-polyprenyl)benzene-1,4-diol (R09737, EC 2.1.1.201). Catalysed by demethylmenaquinone methyltransferase / 2-methoxy-6-polyprenyl-1,4-benzoquinol methylase: QJ852_23710.
- 6-Amino-6-deoxyfutalosine => Futalosine. 6-Amino-6-deoxyfutalosine + H2O <=> Futalosine + Ammonia (R10695, EC 3.5.4.40). Catalysed by aminodeoxyfutalosine deaminase: QJ852_19550.
- Phylloquinone => Phylloquinol. Phylloquinone + NADH + H+ <=> Phylloquinol + NAD+ (R03816, EC 1.6.5.2). Catalysed by NAD(P)H dehydrogenase (quinone): wrbA (QJ852_18085); NAD(P)H dehydrogenase (quinone): QJ852_11525.
- Menaquinone => Menaquinol. Menaquinone + H+ + NADH <=> Menaquinol + NAD+ (R02964, EC 1.6.5.2). Catalysed by NAD(P)H dehydrogenase (quinone): wrbA; NAD(P)H dehydrogenase (quinone): QJ852_11525.
- 3-(4-Hydroxyphenyl)pyruvate => Homogentisate. 3-(4-Hydroxyphenyl)pyruvate + Oxygen <=> Homogentisate + CO2 (R02521, EC 1.13.11.27). Catalysed by 4-hydroxyphenylpyruvate dioxygenase: hppD (QJ852_24650).
- 2-Polyprenyl-6-methoxy-1,4-benzoquinone + S-Adenosyl-L-methionine <=> 2-Polyprenyl-3-methyl-6-methoxy-1,4-benzoquinone + S-Adenosyl-L-homocysteine (R08774). Catalysed by demethylmenaquinone methyltransferase / 2-methoxy-6-polyprenyl-1,4-benzoquinol methylase: QJ852_23710.
